Path2Models BMID000000142582: Nicotinate and nicotinamide metabolism
Organism: Bartonella quintana RM-11
8 reactions and 5 genes.
The model assigns no subsystems; reactions are grouped by the KEGG pathway of their KEGG reaction, so a group may be only a fragment of its pathway. Arrows are two-way because the pipeline did not curate directions.

1. Nicotinamide amidohydrolase, EC 3.5.1.19
   H2O + nicotinamide ⇌ NH4(+) + nicotinate  (intracellular)
   Genes: RM11_0855
   KEGG R01268

2. Nicotinate D-ribonucleotide:diphosphate phosphoribosyltransferase, EC 2.4.2.11
   H(+) + nicotinate + 5-phosphoribosyl diphosphate ⇌ diphosphate(3-) + nicotinate beta-D-ribonucleotide  (intracellular)
   Genes: RM11_0080
   KEGG R01724

3. ATP:nicotinamide-nucleotide adenylyltransferase, EC 2.7.7.1, 2.7.7.18
   H(+) + nicotinate beta-D-ribonucleotide + ATP ⇌ diphosphate(3-) + deamido-NAD(2-)  (intracellular)
   Genes: RM11_0140
   KEGG R03005

4. deamido-NAD+:ammonia ligase (AMP-forming), EC 6.3.1.5, 6.3.5.1
   H(+) + diphosphate(3-) + AMP + NAD(+) ⇌ NH4(+) + ATP + deamido-NAD(2-)  (intracellular)
   Genes: RM11_0641
   KEGG R00189

5. Deamido-NAD+:L-glutamine amido-ligase (AMP-forming), EC 6.3.1.5, 6.3.5.1
   H2O + ATP + deamido-NAD(2-) + L-glutamine zwitterion ⇌ H(+) + diphosphate(3-) + AMP + NAD(+) + L-glutamate  (intracellular)
   Genes: RM11_0641
   KEGG R00257

6. ATP:nicotinamide-nucleotide adenylyltransferase, EC 2.7.7.1, 2.7.7.18
   H(+) + ATP + beta-nicotinamide D-ribonucleotide ⇌ diphosphate(3-) + NAD(+)  (intracellular)
   Genes: RM11_0140
   KEGG R00137

7. ATP:NAD+ 2'-phosphotransferase, EC 2.7.1.23
   H(+) + NADP(+) + ADP ⇌ ATP + NAD(+)  (intracellular)
   Genes: RM11_0638
   KEGG R00104

8. NADPH:NAD+ oxidoreductase, EC 1.6.1.1, 1.6.1.2
   NADPH + NAD(+) ⇌ NADH(2-) + NADP(+)  (intracellular)
   Genes: RM11_0638
   KEGG R00112